Drug metabolism - cytochrome P450 in Corynebacterium ureicelerivorans
Subsystem of 401472.3 (emmamglass/ProbioticsAndWomensHealth), a genome-scale metabolic model of Corynebacterium ureicelerivorans. It holds 3 reactions and 4 genes.
The model file names no subsystems; reactions are grouped by the subsystem or pathway that their identifiers have in BiGG, VMH, KEGG or MetaCyc, so a group may be only a fragment of its pathway.
Gene identifiers with a prefix, such as msm:MSMEG_6616, appear to be sequence matches in KEGG and can belong to other species.

1. 2-phenyl-1,3-propanediol monocarbamate:NAD+ oxidoreductase, EC 1.1.1.1
   2-Phenyl-1,3-propanediol monocarbamate + NAD <-> 3-Carbamoyl-2-phenylpropionaldehyde + NADH + H+  (cytosol)
   Genes: msm:MSMEG_6616 or nzo:SAMEA4504057_0298 or bmyo:BG05_2495 or nae:BHE16_10795

2. 4-hydroxy-5-phenyltetrahydro-1,3-oxazin-2-one:NAD+ oxidoreductase, EC 1.1.1.1
   4-Hydroxy-5-phenyltetrahydro-1,3-oxazin-2-one + NAD -> 5-Phenyl-1,3-oxazinane-2,4-dione + NADH + H+  (cytosol)
   Genes: msm:MSMEG_6616 or nzo:SAMEA4504057_0298 or bmyo:BG05_2495 or nae:BHE16_10795

3. alcophosphamide:NAD+ oxidoreductase, EC 1.1.1.1
   Aldophosphamide + NADH + H+ <-> Alcophosphamide + NAD  (cytosol)
   Genes: msm:MSMEG_6616 or nzo:SAMEA4504057_0298 or bmyo:BG05_2495 or nae:BHE16_10795